# Biosynthesis of amino acids - Microbacterium limosum
KEGG pathway mliy01230
Organism: Microbacterium limosum (Prokaryotes > Bacteria > Actinomycetota > Microbacterium)
Derived from the reference map by orthology, which does not show that the pathway is active here.
Class: Pathway map

This map presents a modular architecture of the biosynthesis pathways of twenty amino acids, which may be viewed as consisting of the core part and its extensions. The core part is the KEGG module for conversion of three-carbon compounds from glyceraldehyde-3P to pyruvate, together with the pathways around serine and glycine. This KEGG module is the most conserved one in the KEGG MODULE database and is found in almost all the completely sequenced genomes. The extensions are the pathways containing the reaction modules RM001, RM033, RM032, and RM002 for biosynthesis of branched-chain amino acids (left) and basic amino acids (bottom), and the pathways for biosynthesis of histidine and aromatic amino acids (top right). It is interesting to note that the so-called essential amino acids that cannot be synthesized in human and other organisms generally appear in these extensions. Furthermore, the bottom extension of basic amino acids appears to be most divergent containing multiple pathways for lysine biosynthesis and multiple gene sets for arginine biosynthesis.

## Valine/isoleucine biosynthesis, pyruvate => valine / 2-oxobutanoate => isoleucine (module M00019, complete in this genome)
(1) Pyruvate => (S)-2-Acetolactate. (S)-2-Acetolactate + CO2 <=> 2 Pyruvate (R00226, EC 2.2.1.6). Catalysed by acetolactate synthase I/II/III large subunit: RYJ27_07460; acetolactate synthase I/III small subunit: ilvN (RYJ27_07455).
(2) (S)-2-Acetolactate <=> 3-Hydroxy-3-methyl-2-oxobutanoic acid (R05071, EC 1.1.1.86). Catalysed by ketol-acid reductoisomerase: ilvC (RYJ27_07450).
(3) 3-Hydroxy-3-methyl-2-oxobutanoic acid => (R)-2,3-Dihydroxy-3-methylbutanoate. (R)-2,3-Dihydroxy-3-methylbutanoate + NADP+ <=> 3-Hydroxy-3-methyl-2-oxobutanoic acid + NADPH + H+ (R04440, EC 1.1.1.86). Catalysed by ketol-acid reductoisomerase: ilvC.
- Alternative to steps 2-3: (S)-2-Acetolactate => (R)-2,3-Dihydroxy-3-methylbutanoate. (R)-2,3-Dihydroxy-3-methylbutanoate + NADP+ <=> (S)-2-Acetolactate + NADPH + H+ (R04439, EC 1.1.1.86). Catalysed by ketol-acid reductoisomerase: ilvC.
(4) (R)-2,3-Dihydroxy-3-methylbutanoate => 3-Methyl-2-oxobutanoic acid. (R)-2,3-Dihydroxy-3-methylbutanoate <=> 3-Methyl-2-oxobutanoic acid + H2O (R04441, EC 4.2.1.9). Catalysed by dihydroxy-acid dehydratase: ilvD (RYJ27_07465).
(5) 3-Methyl-2-oxobutanoic acid <=> L-Valine. L-Valine + 2-Oxoglutarate <=> 3-Methyl-2-oxobutanoic acid + L-Glutamate (R01214, EC 2.6.1.42). Catalysed by branched-chain amino acid aminotransferase: RYJ27_07415.
(6) New starting compound: 2-Oxobutanoate => (S)-2-Aceto-2-hydroxybutanoate. Pyruvate + 2-Oxobutanoate <=> (S)-2-Aceto-2-hydroxybutanoate + CO2 (R08648, EC 2.2.1.6). Catalysed by acetolactate synthase I/II/III large subunit: RYJ27_07460; acetolactate synthase I/III small subunit: ilvN.
(7) (S)-2-Aceto-2-hydroxybutanoate <=> (R)-3-Hydroxy-3-methyl-2-oxopentanoate (R05069, EC 1.1.1.86). Catalysed by ketol-acid reductoisomerase: ilvC.
(8) (R)-3-Hydroxy-3-methyl-2-oxopentanoate => (R)-2,3-Dihydroxy-3-methylpentanoate. (R)-2,3-Dihydroxy-3-methylpentanoate + NADP+ <=> (R)-3-Hydroxy-3-methyl-2-oxopentanoate + NADPH + H+ (R05068, EC 1.1.1.86). Catalysed by ketol-acid reductoisomerase: ilvC.
(9) (R)-2,3-Dihydroxy-3-methylpentanoate => (S)-3-Methyl-2-oxopentanoic acid. (R)-2,3-Dihydroxy-3-methylpentanoate <=> (S)-3-Methyl-2-oxopentanoic acid + H2O (R05070, EC 4.2.1.9). Catalysed by dihydroxy-acid dehydratase: ilvD.
(10) (S)-3-Methyl-2-oxopentanoic acid <=> L-Isoleucine. L-Isoleucine + 2-Oxoglutarate <=> (S)-3-Methyl-2-oxopentanoic acid + L-Glutamate (R02199, EC 2.6.1.42). Catalysed by branched-chain amino acid aminotransferase: RYJ27_07415.

## Lysine biosynthesis, succinyl-DAP pathway, aspartate => lysine (module M00016, complete in this genome)
(1) L-Aspartate => 4-Phospho-L-aspartate. ATP + L-Aspartate <=> ADP + 4-Phospho-L-aspartate (R00480, EC 2.7.2.4). Catalysed by aspartate kinase: RYJ27_03205.
(2) 4-Phospho-L-aspartate => L-Aspartate 4-semialdehyde. L-Aspartate 4-semialdehyde + Orthophosphate + NADP+ <=> 4-Phospho-L-aspartate + NADPH + H+ (R02291, EC 1.2.1.11). Catalysed by aspartate-semialdehyde dehydrogenase: RYJ27_03210.
(3) L-Aspartate 4-semialdehyde => (2S,4S)-4-Hydroxy-2,3,4,5-tetrahydrodipicolinate. L-Aspartate 4-semialdehyde + Pyruvate <=> (2S,4S)-4-Hydroxy-2,3,4,5-tetrahydrodipicolinate + H2O (R10147, EC 4.3.3.7). Catalysed by 4-hydroxy-tetrahydrodipicolinate synthase: dapA (RYJ27_07825).
(4) (2S,4S)-4-Hydroxy-2,3,4,5-tetrahydrodipicolinate => 2,3,4,5-Tetrahydrodipicolinate. 2,3,4,5-Tetrahydrodipicolinate + NAD+ + H2O <=> (2S,4S)-4-Hydroxy-2,3,4,5-tetrahydrodipicolinate + NADH + H+ (R04198, EC 1.17.1.8). Catalysed by 4-hydroxy-tetrahydrodipicolinate reductase: dapB (RYJ27_07860). Alternatively: 2,3,4,5-Tetrahydrodipicolinate + NADP+ + H2O <=> (2S,4S)-4-Hydroxy-2,3,4,5-tetrahydrodipicolinate + NADPH + H+ (R04199, EC 1.17.1.8). Catalysed by 4-hydroxy-tetrahydrodipicolinate reductase: dapB.
(5) 2,3,4,5-Tetrahydrodipicolinate => N-Succinyl-2-L-amino-6-oxoheptanedioate. Succinyl-CoA + 2,3,4,5-Tetrahydrodipicolinate + H2O <=> CoA + N-Succinyl-2-L-amino-6-oxoheptanedioate (R04365, EC 2.3.1.117). Catalysed by 2,3,4,5-tetrahydropyridine-2,6-dicarboxylate N-succinyltransferase: dapD (RYJ27_03550).
(6) N-Succinyl-2-L-amino-6-oxoheptanedioate => N-Succinyl-LL-2,6-diaminoheptanedioate. N-Succinyl-LL-2,6-diaminoheptanedioate + 2-Oxoglutarate <=> N-Succinyl-2-L-amino-6-oxoheptanedioate + L-Glutamate (R04475, EC 2.6.1.17). Catalysed by acetylornithine/N-succinyldiaminopimelate aminotransferase: RYJ27_03880; N-succinyldiaminopimelate aminotransferase: RYJ27_07680.
(7) N-Succinyl-LL-2,6-diaminoheptanedioate => LL-2,6-Diaminoheptanedioate. N-Succinyl-LL-2,6-diaminoheptanedioate + H2O <=> Succinate + LL-2,6-Diaminoheptanedioate (R02734, EC 3.5.1.18). Catalysed by succinyl-diaminopimelate desuccinylase: dapE (RYJ27_03555).
(8) LL-2,6-Diaminoheptanedioate <=> meso-2,6-Diaminoheptanedioate (R02735, EC 5.1.1.7). Catalysed by diaminopimelate epimerase: dapF (RYJ27_03740).
(9) meso-2,6-Diaminoheptanedioate => L-Lysine. meso-2,6-Diaminoheptanedioate <=> L-Lysine + CO2 (R00451, EC 4.1.1.20). Catalysed by diaminopimelate decarboxylase: lysA (RYJ27_08290).

## Histidine biosynthesis, PRPP => histidine (module M00026, complete in this genome)
(1) 5-Phospho-alpha-D-ribose 1-diphosphate => 1-(5-Phospho-D-ribosyl)-ATP. 1-(5-Phospho-D-ribosyl)-ATP + Diphosphate <=> ATP + 5-Phospho-alpha-D-ribose 1-diphosphate (R01071, EC 2.4.2.17). Catalysed by ATP phosphoribosyltransferase: hisG (RYJ27_06580).
(2) 1-(5-Phospho-D-ribosyl)-ATP => Phosphoribosyl-AMP. 1-(5-Phospho-D-ribosyl)-ATP + H2O <=> Phosphoribosyl-AMP + Diphosphate (R04035, EC 3.6.1.31). Catalysed by phosphoribosyl-ATP pyrophosphohydrolase: RYJ27_06575.
(3) Phosphoribosyl-AMP => 5-(5-Phospho-D-ribosylaminoformimino)-1-(5-phosphoribosyl)-imidazole-4-carboxamide. Phosphoribosyl-AMP + H2O <=> 5-(5-Phospho-D-ribosylaminoformimino)-1-(5-phosphoribosyl)-imidazole-4-carboxamide (R04037, EC 3.5.4.19). Catalysed by phosphoribosyl-AMP cyclohydrolase: hisI (RYJ27_06590).
(4) 5-(5-Phospho-D-ribosylaminoformimino)-1-(5-phosphoribosyl)-imidazole-4-carboxamide <=> N-(5'-Phospho-D-1'-ribulosylformimino)-5-amino-1-(5''-phospho-D-ribosyl)-4-imidazolecarboxamide (R04640, EC 5.3.1.16). Catalysed by phosphoribosyl isomerase A: priA (RYJ27_03785).
(5) N-(5'-Phospho-D-1'-ribulosylformimino)-5-amino-1-(5''-phospho-D-ribosyl)-4-imidazolecarboxamide => D-erythro-1-(Imidazol-4-yl)glycerol 3-phosphate. N-(5'-Phospho-D-1'-ribulosylformimino)-5-amino-1-(5''-phospho-D-ribosyl)-4-imidazolecarboxamide + L-Glutamine <=> D-erythro-1-(Imidazol-4-yl)glycerol 3-phosphate + 1-(5'-Phosphoribosyl)-5-amino-4-imidazolecarboxamide + L-Glutamate (R04558, EC 4.3.2.10). Catalysed by imidazole glycerol-phosphate synthase subunit HisF: hisF (RYJ27_06585); imidazole glycerol-phosphate synthase subunit HisH: hisH (RYJ27_03780).
(6) D-erythro-1-(Imidazol-4-yl)glycerol 3-phosphate => 3-(Imidazol-4-yl)-2-oxopropyl phosphate. D-erythro-1-(Imidazol-4-yl)glycerol 3-phosphate <=> 3-(Imidazol-4-yl)-2-oxopropyl phosphate + H2O (R03457, EC 4.2.1.19). Catalysed by imidazoleglycerol-phosphate dehydratase: hisB (RYJ27_03775).
(7) 3-(Imidazol-4-yl)-2-oxopropyl phosphate => L-Histidinol phosphate. L-Histidinol phosphate + 2-Oxoglutarate <=> 3-(Imidazol-4-yl)-2-oxopropyl phosphate + L-Glutamate (R03243, EC 2.6.1.9). Catalysed by histidinol-phosphate aminotransferase: RYJ27_03770, RYJ27_13000.
(8) L-Histidinol phosphate => L-Histidinol. L-Histidinol phosphate + H2O <=> L-Histidinol + Orthophosphate (R03013, EC 3.1.3.15). Catalysed by histidinol-phosphatase: RYJ27_07505.
(9) L-Histidinol => L-Histidinal. L-Histidinol + NAD+ <=> L-Histidinal + NADH + H+ (R03012, EC 1.1.1.23). Catalysed by histidinol dehydrogenase: hisD (RYJ27_04525).
(10) L-Histidinal => L-Histidine. L-Histidinal + H2O + NAD+ <=> L-Histidine + NADH + H+ (R01163, EC 1.1.1.23). Catalysed by histidinol dehydrogenase: hisD.

## Glycolysis, core module involving three-carbon compounds (module M00002, complete in this genome)
(1) Glycerone phosphate <=> D-Glyceraldehyde 3-phosphate. D-Glyceraldehyde 3-phosphate <=> Glycerone phosphate (R01015, EC 5.3.1.1). Catalysed by triosephosphate isomerase (TIM): tpiA (RYJ27_07020).
(2) D-Glyceraldehyde 3-phosphate <=> 3-Phospho-D-glyceroyl phosphate. D-Glyceraldehyde 3-phosphate + Orthophosphate + NAD+ <=> 3-Phospho-D-glyceroyl phosphate + NADH + H+ (R01061, EC 1.2.1.12, 1.2.1.59). Catalysed by glyceraldehyde 3-phosphate dehydrogenase (phosphorylating): gap (RYJ27_07030); glyceraldehyde-3-phosphate dehydrogenase (NAD(P)+) (phosphorylating): RYJ27_01055. Alternatively: D-Glyceraldehyde 3-phosphate + Orthophosphate + NADP+ <=> 3-Phospho-D-glyceroyl phosphate + NADPH + H+ (R01063, EC 1.2.1.59). Catalysed by glyceraldehyde-3-phosphate dehydrogenase (NAD(P)+) (phosphorylating): RYJ27_01055.
(3) 3-Phospho-D-glyceroyl phosphate <=> 3-Phospho-D-glycerate. ATP + 3-Phospho-D-glycerate <=> ADP + 3-Phospho-D-glyceroyl phosphate (R01512, EC 2.7.2.3). Catalysed by phosphoglycerate kinase: RYJ27_07025.
(4) 3-Phospho-D-glycerate <=> 2-Phospho-D-glycerate. 2-Phospho-D-glycerate <=> 3-Phospho-D-glycerate (R01518, EC 5.4.2.11). Catalysed by 2,3-bisphosphoglycerate-dependent phosphoglycerate mutase: RYJ27_10315.
(5) 2-Phospho-D-glycerate <=> Phosphoenolpyruvate. 2-Phospho-D-glycerate <=> Phosphoenolpyruvate + H2O (R00658, EC 4.2.1.11). Catalysed by enolase 1/2/3: eno (RYJ27_09530).
(6) Phosphoenolpyruvate => Pyruvate. ATP + Pyruvate <=> ADP + Phosphoenolpyruvate (R00200, EC 2.7.1.40). Catalysed by pyruvate kinase: pyk (RYJ27_04855), pyk (RYJ27_06635).

## Threonine biosynthesis, aspartate => homoserine => threonine (module M00018, complete in this genome)
(1) L-Aspartate => 4-Phospho-L-aspartate. Reaction R00480 (RYJ27_03205), as in step 1 of module M00016.
(2) 4-Phospho-L-aspartate => L-Aspartate 4-semialdehyde. Reaction R02291 (RYJ27_03210), as in step 2 of module M00016.
(3) L-Aspartate 4-semialdehyde => L-Homoserine. L-Homoserine + NAD+ <=> L-Aspartate 4-semialdehyde + NADH + H+ (R01773, EC 1.1.1.3). Catalysed by homoserine dehydrogenase: RYJ27_08285. Alternatively: L-Homoserine + NADP+ <=> L-Aspartate 4-semialdehyde + NADPH + H+ (R01775, EC 1.1.1.3). Catalysed by homoserine dehydrogenase: RYJ27_08285.
(4) L-Homoserine => O-Phospho-L-homoserine. ATP + L-Homoserine <=> ADP + O-Phospho-L-homoserine (R01771, EC 2.7.1.39). Catalysed by homoserine kinase: thrB (RYJ27_08275).
(5) O-Phospho-L-homoserine => L-Threonine. O-Phospho-L-homoserine + H2O <=> L-Threonine + Orthophosphate (R01466, EC 4.2.3.1). Catalysed by threonine synthase: thrC (RYJ27_08280).

## Ornithine biosynthesis, glutamate => ornithine (module M00028, complete in this genome)
(1) L-Glutamate => N-Acetyl-L-glutamate. Acetyl-CoA + L-Glutamate <=> CoA + N-Acetyl-L-glutamate (R00259, EC 2.3.1.1). Catalysed by amino-acid N-acetyltransferase: RYJ27_01190; glutamate N-acetyltransferase / amino-acid N-acetyltransferase: argJ (RYJ27_03870).
(2) N-Acetyl-L-glutamate => N-Acetyl-L-glutamate 5-phosphate. ATP + N-Acetyl-L-glutamate <=> ADP + N-Acetyl-L-glutamate 5-phosphate (R02649, EC 2.7.2.8). Catalysed by acetylglutamate kinase: argB (RYJ27_03875).
(3) N-Acetyl-L-glutamate 5-phosphate => N-Acetyl-L-glutamate 5-semialdehyde. N-Acetyl-L-glutamate 5-semialdehyde + Orthophosphate + NADP+ <=> N-Acetyl-L-glutamate 5-phosphate + NADPH + H+ (R03443, EC 1.2.1.38). Catalysed by N-acetyl-gamma-glutamyl-phosphate reductase: argC (RYJ27_03865).
(4) N-Acetyl-L-glutamate 5-semialdehyde => N-Acetylornithine. N-Acetylornithine + 2-Oxoglutarate <=> N-Acetyl-L-glutamate 5-semialdehyde + L-Glutamate (R02283, EC 2.6.1.11). Catalysed by acetylornithine/N-succinyldiaminopimelate aminotransferase: RYJ27_03880.
(5) N-Acetylornithine => L-Ornithine. N-Acetylornithine + L-Glutamate <=> L-Ornithine + N-Acetyl-L-glutamate (R02282, EC 2.3.1.35). Catalysed by glutamate N-acetyltransferase / amino-acid N-acetyltransferase: argJ.

## Pentose phosphate pathway, non-oxidative phase, fructose-6P => ribose-5P (module M00007, complete in this genome)
(1) D-Fructose 6-phosphate + D-Glyceraldehyde 3-phosphate <=> D-Erythrose 4-phosphate + D-Xylulose 5-phosphate (R01067, EC 2.2.1.1). Catalysed by transketolase: tkt (RYJ27_06980), RYJ27_12540, RYJ27_12545.
(2) D-Erythrose 4-phosphate + D-Fructose 6-phosphate <=> Sedoheptulose 7-phosphate + D-Glyceraldehyde 3-phosphate. Sedoheptulose 7-phosphate + D-Glyceraldehyde 3-phosphate <=> D-Erythrose 4-phosphate + D-Fructose 6-phosphate (R08575, EC 2.2.1.2). Catalysed by transaldolase: tal (RYJ27_06985).
(3) Sedoheptulose 7-phosphate + D-Glyceraldehyde 3-phosphate <=> D-Ribose 5-phosphate + D-Xylulose 5-phosphate (R01641, EC 2.2.1.1). Catalysed by transketolase: tkt, RYJ27_12540, RYJ27_12545.
(4) D-Xylulose 5-phosphate <=> D-Ribulose 5-phosphate. D-Ribulose 5-phosphate <=> D-Xylulose 5-phosphate (R01529, EC 5.1.3.1). Catalysed by ribulose-phosphate 3-epimerase: rpe (RYJ27_06565).
(5) D-Ribulose 5-phosphate <=> D-Ribose 5-phosphate. D-Ribose 5-phosphate <=> D-Ribulose 5-phosphate (R01056, EC 5.3.1.6). Catalysed by ribose 5-phosphate isomerase B: RYJ27_05185.

## Serine biosynthesis, glycerate-3P => serine (module M00020, complete in this genome)
(1) 3-Phospho-D-glycerate <=> 3-Phosphonooxypyruvate. 3-Phospho-D-glycerate + NAD+ <=> 3-Phosphonooxypyruvate + NADH + H+ (R01513, EC 1.1.1.95). Catalysed by D-3-phosphoglycerate dehydrogenase / 2-oxoglutarate reductase: serA (RYJ27_07435).
(2) 3-Phosphonooxypyruvate <=> O-Phospho-L-serine. O-Phospho-L-serine + 2-Oxoglutarate <=> 3-Phosphonooxypyruvate + L-Glutamate (R04173, EC 2.6.1.52). Catalysed by phosphoserine aminotransferase: serC (RYJ27_10150).
(3) O-Phospho-L-serine => L-Serine. O-Phospho-L-serine + H2O <=> L-Serine + Orthophosphate (R00582, EC 3.1.3.3). Catalysed by phosphoserine phosphatase: serB (RYJ27_06895).

## Citrate cycle, first carbon oxidation, oxaloacetate => 2-oxoglutarate (module M00010, complete in this genome)
(1) Oxaloacetate + Acetyl-CoA => Citrate. Citrate + CoA <=> Acetyl-CoA + H2O + Oxaloacetate (R00351, EC 2.3.3.1, 2.3.3.5). Catalysed by citrate synthase: RYJ27_03540; 2-methylcitrate synthase: RYJ27_01380.
(2) Citrate => Isocitrate. Citrate <=> cis-Aconitate + H2O (R01325, EC 4.2.1.3). Catalysed by aconitate hydratase A / 2-methylisocitrate dehydratase: RYJ27_06180. Then: Isocitrate <=> cis-Aconitate + H2O (R01900, EC 4.2.1.3). Catalysed by aconitate hydratase A / 2-methylisocitrate dehydratase: RYJ27_06180. Alternatively: Citrate <=> Isocitrate (R01324, EC 4.2.1.3). Catalysed by aconitate hydratase A / 2-methylisocitrate dehydratase: RYJ27_06180.
(3) Isocitrate => 2-Oxoglutarate. Isocitrate + NADP+ <=> Oxalosuccinate + NADPH + H+ (R01899, EC 1.1.1.42). Catalysed by isocitrate dehydrogenase: RYJ27_10615. Then: Oxalosuccinate <=> 2-Oxoglutarate + CO2 (R00268, EC 1.1.1.42). Catalysed by isocitrate dehydrogenase: RYJ27_10615. Alternatively: Isocitrate + NADP+ <=> 2-Oxoglutarate + CO2 + NADPH + H+ (R00267, EC 1.1.1.42). Catalysed by isocitrate dehydrogenase: RYJ27_10615.

## Proline biosynthesis, glutamate => proline (module M00015, complete in this genome)
(1) L-Glutamate => L-Glutamyl 5-phosphate. ATP + L-Glutamate <=> ADP + L-Glutamyl 5-phosphate (R00239, EC 2.7.2.11). Catalysed by glutamate 5-kinase: proB (RYJ27_05320).
(2) L-Glutamyl 5-phosphate => L-Glutamate 5-semialdehyde. L-Glutamate 5-semialdehyde + Orthophosphate + NADP+ <=> L-Glutamyl 5-phosphate + NADPH + H+ (R03313, EC 1.2.1.41). Catalysed by glutamate-5-semialdehyde dehydrogenase: RYJ27_05325.
(3) L-Glutamate 5-semialdehyde => (S)-1-Pyrroline-5-carboxylate. L-Glutamate 5-semialdehyde <=> (S)-1-Pyrroline-5-carboxylate + H2O (R03314). Non-enzymatic.
(4) (S)-1-Pyrroline-5-carboxylate => L-Proline. L-Proline + NADP+ <=> (S)-1-Pyrroline-5-carboxylate + NADPH + H+ (R01251, EC 1.5.1.2). Catalysed by pyrroline-5-carboxylate reductase: proC (RYJ27_02145).

## Arginine biosynthesis, ornithine => arginine (module M00844, complete in this genome)
(1) Carbamoyl phosphate + L-Ornithine => L-Citrulline. Carbamoyl phosphate + L-Ornithine <=> Orthophosphate + L-Citrulline (R01398, EC 2.1.3.3). Catalysed by ornithine carbamoyltransferase: argF (RYJ27_03885).
(2) L-Citrulline + L-Aspartate => N-(L-Arginino)succinate. ATP + L-Citrulline + L-Aspartate <=> AMP + Diphosphate + N-(L-Arginino)succinate (R01954, EC 6.3.4.5). Catalysed by argininosuccinate synthase: argG (RYJ27_00215).
(3) N-(L-Arginino)succinate => L-Arginine + Fumarate. N-(L-Arginino)succinate <=> Fumarate + L-Arginine (R01086, EC 4.3.2.1). Catalysed by argininosuccinate lyase: argH (RYJ27_03895).

## Cysteine biosynthesis, serine => cysteine (module M00021, complete in this genome)
(1) L-Serine => O-Acetyl-L-serine. L-Serine + Acetyl-CoA <=> O-Acetyl-L-serine + CoA (R00586, EC 2.3.1.30). Catalysed by serine O-acetyltransferase: epsC (RYJ27_08240).
(2) O-Acetyl-L-serine + Hydrogen sulfide => L-Cysteine. O-Acetyl-L-serine + Hydrogen sulfide <=> L-Cysteine + Acetate (R00897, EC 2.5.1.47). Catalysed by cysteine synthase: cysK (RYJ27_08235).

## Methionine biosynthesis, aspartate => homoserine => methionine (module M00017, partly present)
(1) L-Aspartate => 4-Phospho-L-aspartate. Reaction R00480 (RYJ27_03205), as in step 1 of module M00016.
(2) 4-Phospho-L-aspartate => L-Aspartate 4-semialdehyde. Reaction R02291 (RYJ27_03210), as in step 2 of module M00016.
(3) L-Aspartate 4-semialdehyde => L-Homoserine. Reaction R01773 (RYJ27_08285), as in step 3 of module M00018. Alternatively: Reaction R01775 (RYJ27_08285), as in step 3 of module M00018.
(4) L-Homoserine => O-Succinyl-L-homoserine. Succinyl-CoA + L-Homoserine <=> CoA + O-Succinyl-L-homoserine (R01777, EC 2.3.1.46). Catalysed by homoserine O-acetyltransferase/O-succinyltransferase: RYJ27_08480.
(5) O-Succinyl-L-homoserine => L-Cystathionine. Reaction R03260. No gene is listed for this step.
(6) From the product of step 3: L-Homoserine => O-Phospho-L-homoserine. Reaction R01771 (thrB), as in step 4 of module M00018.
(7) O-Phospho-L-homoserine => L-Cystathionine. Reaction R13363. No gene is listed for this step.
(8) L-Cystathionine => L-Homocysteine. L-Cystathionine + H2O <=> L-Homocysteine + Ammonia + Pyruvate (R01286, EC 4.4.1.13). Catalysed by cysteine-S-conjugate beta-lyase: RYJ27_06935.
(9) L-Homocysteine => L-Methionine. 5-Methyltetrahydropteroyltri-L-glutamate + L-Homocysteine <=> Tetrahydropteroyltri-L-glutamate + L-Methionine (R04405, EC 2.1.1.14). Catalysed by 5-methyltetrahydropteroyltriglutamate--homocysteine methyltransferase: RYJ27_06245.

## Shikimate pathway, phosphoenolpyruvate + erythrose-4P => chorismate (module M00022, partly present)
(1) Phosphoenolpyruvate + D-Erythrose 4-phosphate => 2-Dehydro-3-deoxy-D-arabino-heptonate 7-phosphate. Phosphoenolpyruvate + D-Erythrose 4-phosphate + H2O <=> 2-Dehydro-3-deoxy-D-arabino-heptonate 7-phosphate + Orthophosphate (R01826, EC 2.5.1.54). Catalysed by 3-deoxy-7-phosphoheptulonate synthase: RYJ27_04390.
(2) 2-Dehydro-3-deoxy-D-arabino-heptonate 7-phosphate => 3-Dehydroquinate. 2-Dehydro-3-deoxy-D-arabino-heptonate 7-phosphate <=> 3-Dehydroquinate + Orthophosphate (R03083, EC 4.2.3.4). Catalysed by 3-dehydroquinate synthase: aroB (RYJ27_06435).
(3) 3-Dehydroquinate => 3-Dehydroshikimate. 3-Dehydroquinate <=> 3-Dehydroshikimate + H2O (R03084, EC 4.2.1.10). Catalysed by 3-dehydroquinate dehydratase II: aroQ (RYJ27_06440).
(4) 3-Dehydroshikimate => Shikimate. Reaction R02413. No gene is listed for this step.
(5) Shikimate => Shikimate 3-phosphate. ATP + Shikimate <=> ADP + Shikimate 3-phosphate (R02412, EC 2.7.1.71). Catalysed by shikimate kinase: RYJ27_06430.
(6) Shikimate 3-phosphate => 5-O-(1-Carboxyvinyl)-3-phosphoshikimate. Phosphoenolpyruvate + Shikimate 3-phosphate <=> Orthophosphate + 5-O-(1-Carboxyvinyl)-3-phosphoshikimate (R03460, EC 2.5.1.19). Catalysed by 3-phosphoshikimate 1-carboxyvinyltransferase: aroA (RYJ27_08545).
(7) 5-O-(1-Carboxyvinyl)-3-phosphoshikimate => Chorismate. 5-O-(1-Carboxyvinyl)-3-phosphoshikimate <=> Chorismate + Orthophosphate (R01714, EC 4.2.3.5). Catalysed by chorismate synthase: aroC (RYJ27_06425).

## Tryptophan biosynthesis, chorismate => tryptophan (module M00023, partly present)
(1) Chorismate => Anthranilate. Reaction R00985 or R00986. No gene is listed for this step.
(2) Anthranilate => N-(5-Phospho-D-ribosyl)anthranilate. N-(5-Phospho-D-ribosyl)anthranilate + Diphosphate <=> Anthranilate + 5-Phospho-alpha-D-ribose 1-diphosphate (R01073, EC 2.4.2.18). Catalysed by anthranilate phosphoribosyltransferase: trpD (RYJ27_04595).
(3) N-(5-Phospho-D-ribosyl)anthranilate <=> 1-(2-Carboxyphenylamino)-1-deoxy-D-ribulose 5-phosphate (R03509, EC 5.3.1.24). Catalysed by phosphoribosyl isomerase A: priA.
(4) 1-(2-Carboxyphenylamino)-1-deoxy-D-ribulose 5-phosphate => Indoleglycerol phosphate. 1-(2-Carboxyphenylamino)-1-deoxy-D-ribulose 5-phosphate <=> Indoleglycerol phosphate + CO2 + H2O (R03508, EC 4.1.1.48). Catalysed by indole-3-glycerol phosphate synthase: trpC (RYJ27_06605).
(5) Indoleglycerol phosphate => L-Tryptophan. L-Serine + Indoleglycerol phosphate <=> L-Tryptophan + D-Glyceraldehyde 3-phosphate + H2O (R02722, EC 4.2.1.20). Catalysed by tryptophan synthase alpha chain: trpA (RYJ27_06615); tryptophan synthase beta chain: trpB (RYJ27_06610).

## Phenylalanine biosynthesis, chorismate => phenylpyruvate => phenylalanine (module M00024, partly present)
(1) Chorismate <=> Prephenate (R01715, EC 5.4.99.5). Catalysed by chorismate mutase: RYJ27_00240.
(2) Prephenate => Phenylpyruvate. Prephenate <=> Phenylpyruvate + H2O + CO2 (R01373, EC 4.2.1.51). Catalysed by prephenate dehydratase: pheA (RYJ27_01515).
(3) Phenylpyruvate => L-Phenylalanine. L-Phenylalanine + 2-Oxoglutarate <=> Phenylpyruvate + L-Glutamate (R00694, EC 2.6.1.1, 2.6.1.9). Catalysed by aspartate aminotransferase: RYJ27_02825; histidinol-phosphate aminotransferase: RYJ27_03770, RYJ27_13000.

## Tyrosine biosynthesis, chorismate => HPP => tyrosine (module M00025, partly present)
(1) Chorismate => Prephenate. Reaction R01715 (RYJ27_00240), as in step 1 of module M00024.
(2) Prephenate => 3-(4-Hydroxyphenyl)pyruvate. Prephenate + NAD+ <=> 3-(4-Hydroxyphenyl)pyruvate + CO2 + NADH + H+ (R01728, EC 1.3.1.12). Catalysed by prephenate dehydrogenase: RYJ27_04005.
(3) 3-(4-Hydroxyphenyl)pyruvate => L-Tyrosine. L-Tyrosine + 2-Oxoglutarate <=> 3-(4-Hydroxyphenyl)pyruvate + L-Glutamate (R00734, EC 2.6.1.1, 2.6.1.9). Catalysed by aspartate aminotransferase: RYJ27_02825; histidinol-phosphate aminotransferase: RYJ27_03770, RYJ27_13000.

## Isoleucine biosynthesis, pyruvate => 2-oxobutanoate (module M00535, partly present)
(1) Pyruvate => (R)-2-Methylmalate. Reaction R07399. No gene is listed for this step.
(2) (R)-2-Methylmalate => 2-Methylmaleate. (R)-2-Methylmalate <=> 2-Methylmaleate + H2O (R03896, EC 4.2.1.35). Catalysed by 3-isopropylmalate/(R)-2-methylmalate dehydratase large subunit: leuC (RYJ27_04705); 3-isopropylmalate/(R)-2-methylmalate dehydratase small subunit: leuD (RYJ27_04710).
(3) 2-Methylmaleate => D-erythro-3-Methylmalate. 2-Methylmaleate + H2O <=> D-erythro-3-Methylmalate (R03898, EC 4.2.1.35). Catalysed by 3-isopropylmalate/(R)-2-methylmalate dehydratase large subunit: leuC; 3-isopropylmalate/(R)-2-methylmalate dehydratase small subunit: leuD.
(4) D-erythro-3-Methylmalate => 2-Oxobutanoate. 2-Oxobutanoate + CO2 + NADH + H+ <=> D-erythro-3-Methylmalate + NAD+ (R00994, EC 1.1.1.85). Catalysed by 3-isopropylmalate dehydrogenase: RYJ27_07420.

## Formaldehyde assimilation, ribulose monophosphate pathway (module M00345, partly present)
(1) D-Ribulose 5-phosphate + Formaldehyde <=> D-arabino-Hex-3-ulose 6-phosphate. Reaction R05338. No gene is listed for this step.
(2) D-arabino-Hex-3-ulose 6-phosphate <=> D-Fructose 6-phosphate. Reaction R05339. No gene is listed for this step.
(3) D-Fructose 6-phosphate <=> D-Fructose 1,6-bisphosphate. ATP + D-Fructose 6-phosphate <=> ADP + D-Fructose 1,6-bisphosphate (R00756, EC 2.7.1.11). Catalysed by ATP-dependent phosphofructokinase / diphosphate-dependent phosphofructokinase: RYJ27_07980.
(4) D-Fructose 1,6-bisphosphate <=> D-Glyceraldehyde 3-phosphate. D-Fructose 1,6-bisphosphate <=> Glycerone phosphate + D-Glyceraldehyde 3-phosphate (R01068, EC 4.1.2.13). Catalysed by fructose-bisphosphate aldolase, class II: fbaA (RYJ27_09395).

## Further reactions
- L-Threonine => 2-Oxobutanoate. L-Threonine <=> 2-Oxobutanoate + Ammonia (R00996, EC 4.3.1.19). Catalysed by threonine dehydratase: ilvA (RYJ27_09480).
- L-Methionine => S-Adenosyl-L-methionine. Orthophosphate + Diphosphate + S-Adenosyl-L-methionine <=> ATP + L-Methionine + H2O (R00177, EC 2.5.1.6). Catalysed by S-adenosylmethionine synthetase: metK (RYJ27_06540).
- S-Adenosyl-L-homocysteine => S-Ribosyl-L-homocysteine. S-Adenosyl-L-homocysteine + H2O <=> S-Ribosyl-L-homocysteine + Adenine (R00194, EC 3.2.2.9). Catalysed by adenosylhomocysteine nucleosidase: RYJ27_02100.
- L-Arginine => L-Ornithine + Urea. L-Arginine + H2O <=> L-Ornithine + Urea (R00551, EC 3.5.3.1). Catalysed by arginase: RYJ27_08400.
- L-Arogenate => L-Phenylalanine. L-Arogenate <=> L-Phenylalanine + H2O + CO2 (R00691, EC 4.2.1.51). Catalysed by prephenate dehydratase: pheA.
- D-Ribose 5-phosphate => 5-Phospho-alpha-D-ribose 1-diphosphate. ATP + D-Ribose 5-phosphate <=> AMP + 5-Phospho-alpha-D-ribose 1-diphosphate (R01049, EC 2.7.6.1). Catalysed by ribose-phosphate pyrophosphokinase: RYJ27_09655.
- Pyruvate => Oxaloacetate. ATP + Pyruvate + HCO3- <=> ADP + Orthophosphate + Oxaloacetate (R00344, EC 6.4.1.1). Catalysed by pyruvate carboxylase: RYJ27_04360.
- 3-Methyl-2-oxobutanoic acid => alpha-Isopropylmalate. alpha-Isopropylmalate + CoA <=> Acetyl-CoA + 3-Methyl-2-oxobutanoic acid + H2O (R01213, EC 2.3.3.13). Catalysed by 2-isopropylmalate synthase: leuA (RYJ27_05770).
- alpha-Isopropylmalate => (2R,3S)-3-Isopropylmalate. (2R,3S)-3-Isopropylmalate <=> alpha-Isopropylmalate (R10170, EC 4.2.1.33). Catalysed by 3-isopropylmalate/(R)-2-methylmalate dehydratase large subunit: leuC; 3-isopropylmalate/(R)-2-methylmalate dehydratase small subunit: leuD.
- (2R,3S)-3-Isopropylmalate => 4-Methyl-2-oxopentanoate. (2R,3S)-3-Isopropylmalate + NAD+ <=> 4-Methyl-2-oxopentanoate + CO2 + NADH + H+ (R10052, EC 1.1.1.85). Catalysed by 3-isopropylmalate dehydrogenase: RYJ27_07420.
- L-Aspartate <=> Oxaloacetate. L-Aspartate + 2-Oxoglutarate <=> Oxaloacetate + L-Glutamate (R00355, EC 2.6.1.1). Catalysed by aspartate aminotransferase: RYJ27_02825.
- L-Glutamate => L-Glutamine. ATP + L-Glutamate + Ammonia <=> ADP + Orthophosphate + L-Glutamine (R00253, EC 6.3.1.2). Catalysed by glutamine synthetase: glnA (RYJ27_05925), glnA (RYJ27_06070).
- L-Glutamine => L-Glutamate. 2 L-Glutamate + NADP+ <=> L-Glutamine + 2-Oxoglutarate + NADPH + H+ (R00114, EC 1.4.1.13). Catalysed by glutamate synthase (NADPH) large chain: gltB (RYJ27_06625); glutamate synthase (NADPH) small chain: RYJ27_06630.
- L-Threonine <=> Glycine. L-Threonine <=> Glycine + Acetaldehyde (R00751, EC 4.1.2.48). Catalysed by threonine aldolase: RYJ27_11670.
- Glycine <=> L-Serine. 5,10-Methylenetetrahydrofolate + Glycine + H2O <=> Tetrahydrofolate + L-Serine (R00945, EC 2.1.2.1). Catalysed by glycine hydroxymethyltransferase: glyA (RYJ27_10575).
- L-Serine => Pyruvate. L-Serine <=> Pyruvate + Ammonia (R00220, EC 4.3.1.19). Catalysed by threonine dehydratase: ilvA.
- 2-Oxoglutarate <=> L-Glutamate. L-Alanine + 2-Oxoglutarate <=> Pyruvate + L-Glutamate (R00258, EC 2.6.1.2). Catalysed by alanine-synthesizing transaminase: RYJ27_08605.
- (S)-1-Pyrroline-5-carboxylate => L-Proline. L-Proline + NAD+ <=> (S)-1-Pyrroline-5-carboxylate + NADH + H+ (R01248, EC 1.5.1.2). Catalysed by pyrroline-5-carboxylate reductase: proC.
- O-Phospho-L-serine => L-Cysteine. O-Phospho-L-serine + Hydrogen sulfide <=> L-Cysteine + Orthophosphate (R07274, EC 2.5.1.47). Catalysed by cysteine synthase: cysK.
- L-Histidinol => L-Histidine. L-Histidinol + 2 NAD+ + H2O <=> L-Histidine + 2 NADH + 2 H+ (R01158, EC 1.1.1.23). Catalysed by histidinol dehydrogenase: hisD.
- L-Leucine <=> 4-Methyl-2-oxopentanoate. L-Leucine + 2-Oxoglutarate <=> 4-Methyl-2-oxopentanoate + L-Glutamate (R01090, EC 2.6.1.42). Catalysed by branched-chain amino acid aminotransferase: RYJ27_07415.

## Modules complete in this genome
- Valine/isoleucine biosynthesis, pyruvate => valine / 2-oxobutanoate => isoleucine (M00019)
- Serine biosynthesis, glycerate-3P => serine (M00020)
- Cysteine biosynthesis, serine => cysteine (M00021)
- Histidine biosynthesis, PRPP => histidine (M00026)
- Ornithine biosynthesis, glutamate => ornithine (M00028)
- Citrate cycle, first carbon oxidation, oxaloacetate => 2-oxoglutarate (M00010)
- Glycolysis, core module involving three-carbon compounds (M00002)
- PRPP biosynthesis, ribose-5P => PRPP (M00005)
- Pentose phosphate pathway, non-oxidative phase, fructose-6P => ribose-5P (M00007)
- Proline biosynthesis, glutamate => proline (M00015)
- Lysine biosynthesis, succinyl-DAP pathway, aspartate => lysine (M00016)
- Threonine biosynthesis, aspartate => homoserine => threonine (M00018)
- Isoleucine biosynthesis, threonine => 2-oxobutanoate => isoleucine (M00570)
- Leucine biosynthesis, 2-oxoisovalerate => 2-oxoisocaproate (M00432)
- Arginine biosynthesis, ornithine => arginine (M00844)
